C_beijerinckii_13821 (DriesClose/Validation-PaRMMoSaHN): NAD biosynthesis from 2-amino-3-carboxymuconate semialdehyde
Organism: an organism or community that the file does not name
5 reactions and 3 genes.

reaction | equation | compartment | EC | gene rule | PMID
ATP:nicotinamide-nucleotide adenylyltransferase | ATP + Nicotinamide ribonucleotide <=> PPi + NAD | cytosol | 2.7.7.18 | EGBHEG_25400 | -
Nicotinate-nucleotide:pyrophosphate phosphoribosyltransferase (carboxylating) | H+ + PRPP + Quinolinate => PPi + CO2 + Nicotinate ribonucleotide | cytosol | 2.4.2.19 | EGBHEG_17095 | -
ATP:nicotinamide-nucleotide adenylyltransferase | ATP + Nicotinate ribonucleotide <=> PPi + Deamido-NAD | cytosol | 2.7.7.18 | EGBHEG_25400 | -
deamido-NAD+:ammonia ligase (AMP-forming) | NH3 + ATP + Deamido-NAD => PPi + 2 H+ + NAD + AMP | cytosol | 6.3.5.1 | EGBHEG_18740 | -
Deamido-NAD+:L-glutamine amido-ligase (AMP-forming) | H2O + ATP + L-Glutamine + Deamido-NAD => PPi + 2 H+ + NAD + L-Glutamate + AMP | cytosol | 6.3.5.1 | EGBHEG_18740 | -